ECOR71_model (tsuruubi/ECORMA): Alanine and Aspartate Metabolism
Organism: an organism or community that the file does not name
10 reactions and 16 genes.
The model file names no subsystems; reactions are grouped by the subsystem or pathway that their identifiers have in BiGG, VMH, KEGG or MetaCyc, so a group may be only a fragment of its pathway.

reaction | equation | compartment | EC | gene rule | PMID
ALAR: Alanine racemase | L-Alanine <=> D-Alanine | cytosol | 5.1.1.1 | ECOR71_cds_0157 or ECOR71_cds_1167 or ECOR71_cds_3106 | -
DAAD: D-Amino acid dehydrogenase | D-Alanine + FAD + H2O => FADH2 + Ammonium + Pyruvate | cytosol | 1.4.99.1 | ECOR71_cds_3105 | -
ALATA_L: L-alanine transaminase | 2-Oxoglutarate + L-Alanine <=> L-Glutamate + Pyruvate | cytosol | 2.6.1.2 | ECOR71_cds_2083 or ECOR71_cds_2162 | -
ASPTA: Aspartate transaminase | 2-Oxoglutarate + L-Aspartate <=> L-Glutamate + Oxaloacetate | cytosol | 2.6.1.1 | ECOR71_cds_1052 or ECOR71_cds_1168 or ECOR71_cds_3324 | -
ASNNpp: L-asparaginase | L-Asparagine + H2O => L-Aspartate + Ammonium | periplasm | 3.5.1.1, 3.5.1.38, 3.5.5.4 | ECOR71_cds_0151 | -
ASPR: Aspartate racemase | D-Aspartate <=> L-Aspartate | cytosol | 5.1.1.13 | ECOR71_cds_0303 | -
ASNS1: Asparagine synthase (glutamine-hydrolysing) | L-Aspartate + ATP + L-Glutamine + H2O => AMP + L-Asparagine + L-Glutamate + H+ + Diphosphate | cytosol | 6.3.5.4 | ECOR71_cds_3276 | -
ASNN: L-asparaginase | L-Asparagine + H2O => L-Aspartate + Ammonium | cytosol | 3.5.1.1, 3.5.1.38, 3.5.5.4 | ECOR71_cds_0763 or ECOR71_cds_0953 | -
ASNS2: Asparagine synthetase | L-Aspartate + ATP + Ammonium => AMP + L-Asparagine + H+ + Diphosphate | cytosol | 6.3.1.1, 6.3.5.4 | ECOR71_cds_1677 or ECOR71_cds_3276 | -
ASPT: L-aspartase | L-Aspartate => Fumarate + Ammonium | cytosol | 4.3.1.1 | ECOR71_cds_1266 | -

Genes: ECOR71_cds_0157, ECOR71_cds_1167, ECOR71_cds_3106, ECOR71_cds_2083, ECOR71_cds_2162, ECOR71_cds_0763, ECOR71_cds_0953, ECOR71_cds_0151, ECOR71_cds_3276, ECOR71_cds_1677, ECOR71_cds_0303, ECOR71_cds_1266, ECOR71_cds_1052, ECOR71_cds_1168, ECOR71_cds_3324, ECOR71_cds_3105